One subsystem of Path2Models BMID000000140457, a genome-scale metabolic model of Clavibacter michiganensis subsp. sepedonicus (strain ATCC 33113 / JCM 9667): 8 reactions and 6 genes.
The model assigns no subsystems; reactions are grouped by the KEGG pathway of their KEGG reaction, so a group may be only a fragment of its pathway. Arrows are two-way because the pipeline did not curate directions.

reaction | equation | compartment | EC | gene rule | PMID
L-cysteine:[ThiI] sulfurtransferase | L-cysteine zwitterion + [Enzyme]-cysteine <-> L-alanine zwitterion + [Enzyme]-S-sulfanylcysteine | intracellular | 2.8.1.7 | CMS_RS05235 [CMS_1047] or CMS_RS11330 [CMS_2292] | -
ATP:4-methyl-5-(2-hydroxyethyl)-thiazole 2-phosphotransferase | H(+) + ADP + 4-methyl-5-(2-phosphonatooxyethyl)thiazole(2-) <-> ATP + 5-(2-hydroxyethyl)-4-methylthiazole | intracellular | 2.7.1.50 | thiM [CMS_1103] | -
ATP:4-amino-2-methyl-5-phosphomethylpyrimidine phosphotransferase | 2-Methyl-4-amino-5-hydroxymethylpyrimidine diphosphate + ADP <-> ATP + 4-amino-2-methyl-5-phosphonatomethylpyrimidine(2-) | intracellular | 2.7.4.7 | CMS_RS05480 [CMS_1102] | -
ATP:4-amino-5-hydroxymethyl-2-methylpyrimidine 5-phosphotransferase | H(+) + ADP + 4-amino-2-methyl-5-phosphonatomethylpyrimidine(2-) <-> ATP + 4-amino-5-hydroxymethyl-2-methylpyrimidine | intracellular | 2.7.1.49 | CMS_RS05480 [CMS_1102] | -
2-methyl-4-amino-5-hydroxymethylpyrimidine-diphosphate:4-methyl-5-(2-phosphoethyl)-thiazole 2-methyl-4-aminopyridine-5-methenyltransferase | H(+) + 2-Methyl-4-amino-5-hydroxymethylpyrimidine diphosphate + 4-methyl-5-(2-phosphonatooxyethyl)thiazole(2-) <-> diphosphate(3-) + thiamine(1+) monophosphate(2-) | intracellular | 2.5.1.3 | CMS_RS05480 [CMS_1102] | -
ATP:thiamin-phosphate phosphotransferase | ATP + thiamine(1+) monophosphate(2-) <-> ADP + Thiamine diphosphate | intracellular | 2.7.4.16 | CMS_RS10110 [CMS_2044] | -
Thiamin diphosphate phosphohydrolase | H2O + Thiamine diphosphate <-> H(+) + thiamine(1+) monophosphate(2-) + phosphate | intracellular | 3.6.1.15 | CMS_RS10110 [CMS_2044] | -
1-Deoxy-D-xylulose-5-phosphate pyruvate-lyase (carboxylating) | H(+) + pyruvate + D-glyceraldehyde 3-phosphate <-> CO(2) + 1-deoxy-D-xylulose 5-phosphate(2-) | intracellular | 2.2.1.7 | dxs [CMS_1644] | -

Subsystem: Thiamine metabolism